One subsystem of SRR9220536.asm1 (Gibbons-Lab/2021_microbiome_course_data), a genome-scale metabolic model of an organism or community that the file does not name: 63 reactions and 74 genes.
The model file names no subsystems; reactions are grouped by the subsystem or pathway that their identifiers have in BiGG, VMH, KEGG or MetaCyc, so a group may be only a fragment of its pathway.

1. 4 aminobutyrate reversible transport in via proton symport
   4-Aminobutanoate [extracellular space] + H+ [extracellular space] => 4-Aminobutanoate [cytosol] + H+ [cytosol]
   Genes: k141_137_335
   Rhea 28915, 28916; MetaNetX MNXR94994

2. Acetaldehyde reversible transport
   Acetaldehyde [extracellular space] <=> Acetaldehyde [cytosol]
   Genes: none (spontaneous)
   MetaNetX MNXR95212

3. N-acetyl-D-mannosamine transport via PTS
   N-Acetyl-D-mannosamine [extracellular space] + Phosphoenolpyruvate [cytosol] => N-Acetyl-D-mannosamine 6-phosphate [cytosol] + Pyruvate [cytosol]
   Genes: k141_105_49 or k141_169_83
   MetaNetX MNXR95275

4. Acetate transporter
   Acetate [extracellular space] => Acetate [cytosol]
   Genes: k141_105_177
   Rhea 27814, 27815; MetaNetX MNXR95431

5. 2 oxoglutarate reversible transport via symport
   2-Oxoglutarate [extracellular space] + H+ [extracellular space] => 2-Oxoglutarate [cytosol] + H+ [cytosol]
   Genes: k141_176_31 or k141_41_36 or k141_46_1
   Rhea 29011, 29012; MetaNetX MNXR95661

6. L alanine reversible transport via proton symport
   L-Alanine [extracellular space] + H+ [extracellular space] => L-Alanine [cytosol] + H+ [cytosol]
   Genes: k141_105_174 or k141_38_62 or k141_70_89
   Rhea 29443, 29444; MetaNetX MNXR95704

7. Alanine-Sodium symporter
   L-Alanine [extracellular space] + Sodium [extracellular space] => L-Alanine [cytosol] + Sodium [cytosol]
   Genes: k141_105_174 or k141_192_9 or k141_38_62
   Rhea 29283, 29284; MetaNetX MNXR95692

8. L arganine reversible transport via proton symport
   L-Arginine [extracellular space] + H+ [extracellular space] => L-Arginine [cytosol] + H+ [cytosol]
   Genes: k141_192_9 or k141_24_7 or k141_70_89
   MetaNetX MNXR95953

9. ARGtiDF
   L-Arginine [extracellular space] <=> L-Arginine [cytosol]
   Genes: k141_192_9
   Rhea 32143, 32144; MetaNetX MNXR95951

10. Benzoate transport (diffusion)
   Benzoate [extracellular space] <=> Benzoate [cytosol]
   Genes: none (spontaneous)
   Rhea 32811, 32812; MetaNetX MNXR96370

11. Choline transport via proton symport
   Choline [extracellular space] + H+ [extracellular space] => Choline [cytosol] + H+ [cytosol]
   Genes: k141_191_4 or k141_192_175 or k141_65_189
   Rhea 28843, 28844; MetaNetX MNXR96692

12. CO2 transporter via diffusion
   CO2 [extracellular space] <=> CO2 [cytosol]
   Genes: k141_208_80 (can also be spontaneous)
   MetaNetX MNXR96810

13. L cysteine reversible transport via proton symport
   L-Cysteine [extracellular space] + H+ [extracellular space] => L-Cysteine [cytosol] + H+ [cytosol]
   Genes: k141_65_118
   MetaNetX MNXR97027

14. Cytidine transport in via sodium symport
   Cytidine [extracellular space] + Sodium [extracellular space] => Cytidine [cytosol] + Sodium [cytosol]
   Genes: k141_169_97 or k141_70_97
   MetaNetX MNXR97045

15. Deoxyadenosine transport in via proton symport
   Deoxyadenosine [extracellular space] + H+ [extracellular space] => Deoxyadenosine [cytosol] + H+ [cytosol]
   Genes: k141_169_97 or k141_70_97
   Rhea 29979, 29980; MetaNetX MNXR97080

16. Deoxycytidine transport in via proton symport
   Deoxycytidine [extracellular space] + H+ [extracellular space] => Deoxycytidine [cytosol] + H+ [cytosol]
   Genes: k141_169_97 or k141_70_94 or k141_70_97
   Rhea 29975, 29976; MetaNetX MNXR97209

17. Deoxyguanosine transport in via proton symport
   Deoxyguanosine [extracellular space] + H+ [extracellular space] => Deoxyguanosine [cytosol] + H+ [cytosol]
   Genes: k141_169_97
   MetaNetX MNXR97325

18. Deoxyinosine transport in via proton symport
   Deoxyinosine [extracellular space] + H+ [extracellular space] => Deoxyinosine [cytosol] + H+ [cytosol]
   Genes: k141_169_97
   Rhea 29971, 29972; MetaNetX MNXR97465

19. Deoxyribose transport via ABC system
   ATP [cytosol] + Deoxyribose [extracellular space] + H2O [cytosol] => ADP [cytosol] + Deoxyribose [cytosol] + H+ [cytosol] + Phosphate [cytosol]
   Genes: k141_111_83 and k141_111_84 and k141_111_85 and k141_111_86
   MetaNetX MNXR97782

20. Deoxyuridine transport in via proton symport
   Deoxyuridine [extracellular space] + H+ [extracellular space] => Deoxyuridine [cytosol] + H+ [cytosol]
   Genes: k141_169_97 or k141_70_97
   Rhea 29967, 29968; MetaNetX MNXR97820

21. D lactate transport via proton symport
   H+ [extracellular space] + D-Lactate [extracellular space] => H+ [cytosol] + D-Lactate [cytosol]
   Genes: k141_163_41
   MetaNetX MNXR97838

22. Ethanolamine transport via diffusion  extracellular
   Ethanolamine [extracellular space] <=> Ethanolamine [cytosol]
   Genes: k141_169_57
   Rhea 32747, 32748; MetaNetX MNXR97974

23. Iron  II  transport
   Fe2+ [extracellular space] => Fe2+ [cytosol]
   Genes: k141_172_81 or k141_177_33 or k141_52_12 or k141_52_148
   Rhea 28486, 28487; MetaNetX MNXR99505

24. Formate transport via diffusion
   Formate [cytosol] => Formate [extracellular space]
   Genes: k141_208_106
   Rhea 29679, 29680; MetaNetX MNXR99620

25. Fructose transport via PEP:Pyr PTS (f6p generating)
   D-Fructose [extracellular space] + Phosphoenolpyruvate [cytosol] => D-Fructose 6-phosphate [cytosol] + Pyruvate [cytosol]
   Genes: k141_70_100 or (k141_155_119 and k141_65_207) or (k141_155_121 and k141_70_100) or (k141_172_119 and k141_172_120) or (k141_115_14 and k141_155_119 and k141_65_207) or (k141_115_15 and k141_155_118 and k141_65_207) or (k141_115_14 and k141_155_119 and k141_65_205 and k141_65_207)
   MetaNetX MNXR99662

26. Fumarate transport via proton symport (2 H)
   Fumarate [extracellular space] + 2 H+ [extracellular space] => Fumarate [cytosol] + 2 H+ [cytosol]
   Genes: k141_53_8
   Rhea 29331, 29332; MetaNetX MNXR99711

27. D-glucose transport in via proton symport
   D-Glucose [extracellular space] + H+ [extracellular space] => D-Glucose [cytosol] + H+ [cytosol]
   Genes: k141_111_16 or k141_137_197
   MetaNetX MNXR100238

28. L glutamine reversible transport via proton symport
   L-Glutamine [extracellular space] + H+ [extracellular space] => L-Glutamine [cytosol] + H+ [cytosol]
   Genes: k141_70_89
   MetaNetX MNXR100260

29. Glyceraldehyde facilitated diffusion
   D-Glyceraldehyde [extracellular space] <=> D-Glyceraldehyde [cytosol]
   Genes: k141_172_94 or k141_208_80
   MetaNetX MNXR100311

30. Glycolate transport via proton symport, reversible
   Glycolate [extracellular space] + H+ [extracellular space] => Glycolate [cytosol] + H+ [cytosol]
   Genes: k141_130_58 or k141_163_41
   Rhea 29411, 29412; MetaNetX MNXR100334

31. Glycerol transport via channel
   Glycerol [cytosol] <=> Glycerol [extracellular space]
   Genes: k141_172_94 or k141_208_80
   Rhea 29675, 29676; MetaNetX MNXR100343

32. Glycine reversible transport via proton symport
   Glycine [extracellular space] + H+ [extracellular space] => Glycine [cytosol] + H+ [cytosol]
   Genes: k141_105_174 or k141_177_51 or k141_38_62 or k141_70_89
   Rhea 28899, 28900; MetaNetX MNXR100368

33. Glycine transport via sodium symport
   Glycine [extracellular space] + Sodium [extracellular space] => Glycine [cytosol] + Sodium [cytosol]
   Genes: k141_105_174
   MetaNetX MNXR100351

34. Guanine transport
   Guanine [extracellular space] <=> Guanine [cytosol]
   Genes: k141_192_21
   MetaNetX MNXR100465

35. Guanine reversible transport via proton symport
   Guanine [extracellular space] + H+ [extracellular space] => Guanine [cytosol] + H+ [cytosol]
   Genes: k141_111_49 or k141_7_17
   MetaNetX MNXR100466

36. H2O transport via diffusion
   H2O [extracellular space] <=> H2O [cytosol]
   Genes: k141_111_16 or k141_172_94 or k141_208_80 (can also be spontaneous)
   Rhea 29667, 29668; MetaNetX MNXR98641

37. Hypoxanthine reversible transport via proton symport
   H+ [extracellular space] + Hypoxanthine [extracellular space] => H+ [cytosol] + Hypoxanthine [cytosol]
   Genes: k141_111_49 or k141_7_17
   MetaNetX MNXR100748

38. L lysine reversible transport via proton symport
   H+ [extracellular space] + L-Lysine [extracellular space] => H+ [cytosol] + L-Lysine [cytosol]
   Genes: k141_70_89
   Rhea 28911, 28912; MetaNetX MNXR101266

39. LYStiDF
   L-Lysine [extracellular space] <=> L-Lysine [cytosol]
   Genes: k141_192_9 or k141_70_89
   MetaNetX MNXR101269

40. L lactate reversible transport via proton symport
   H+ [extracellular space] + L-Lactate [extracellular space] => H+ [cytosol] + L-Lactate [cytosol]
   Genes: k141_106_19 or k141_130_58 or k141_163_41
   Rhea 29415, 29416; MetaNetX MNXR101277

41. Maltotetraose transport via ABC system, EC 3.6.3
   ATP [cytosol] + H2O [cytosol] + Maltotetraose [extracellular space] => ADP [cytosol] + H+ [cytosol] + Maltotetraose [cytosol] + Phosphate [cytosol]
   Genes: k141_115_27 and k141_115_28 and k141_115_29
   MetaNetX MNXR101360

42. Maltose transport in via proton symport
   H+ [extracellular space] + Maltose [extracellular space] => H+ [cytosol] + Maltose [cytosol]
   Genes: k141_105_212
   MetaNetX MNXR101365

43. Malate transport via proton symport (2 H)
   2 H+ [extracellular space] + L-Malate [extracellular space] => 2 H+ [cytosol] + L-Malate [cytosol]
   Genes: k141_53_8
   Rhea 29339, 29340; MetaNetX MNXR101370

44. D mannose transport in via proton symport
   H+ [extracellular space] + D-Mannose [extracellular space] => H+ [cytosol] + D-Mannose [cytosol]
   Genes: k141_105_212 or k141_137_35
   MetaNetX MNXR101403

45. Sodium transport (uniport)
   Sodium [extracellular space] => Sodium [cytosol]
   Genes: k141_111_16 or k141_115_60
   Rhea 34963, 34964; MetaNetX MNXR101804

46. Sodium proton antiporter  HNA is 11
   H+ [extracellular space] + Sodium [cytosol] => H+ [cytosol] + Sodium [extracellular space]
   Genes: k141_105_183 or k141_115_60 or k141_169_198 or k141_192_16
   Rhea 29419, 29420; MetaNetX MNXR101803

47. Ammonia reversible transport
   Ammonium [extracellular space] <=> Ammonium [cytosol]
   Genes: k141_172_94 or k141_192_42
   Rhea 28747, 28748; MetaNetX MNXR101950

48. Nmntp
   H+ [extracellular space] + NMN [extracellular space] => H+ [cytosol] + NMN [cytosol]
   Genes: k141_41_55
   MetaNetX MNXR101973

49. Phosphate reversible transport via symport
   H+ [extracellular space] + Phosphate [extracellular space] => H+ [cytosol] + Phosphate [cytosol]
   Genes: k141_137_227 or k141_163_60
   Rhea 29939, 29940; MetaNetX MNXR102872

50. Pantothenate reversible transport via proton symport
   H+ [extracellular space] + (R)-Pantothenate [extracellular space] => H+ [cytosol] + (R)-Pantothenate [cytosol]
   Genes: k141_115_62
   MetaNetX MNXR103053

51. L proline reversible transport via proton symport
   H+ [extracellular space] + L-Proline [extracellular space] => H+ [cytosol] + L-Proline [cytosol]
   Genes: k141_115_101 or k141_155_234 or k141_178_60 or k141_192_93 or k141_46_1
   Rhea 28963, 28964; MetaNetX MNXR103211

52. Na+/Proline-L symporter
   Sodium [extracellular space] + L-Proline [extracellular space] => Sodium [cytosol] + L-Proline [cytosol]
   Genes: k141_178_60
   Rhea 28967, 28968; MetaNetX MNXR103197

53. Pyruvate transport in via proton symport
   H+ [extracellular space] + Pyruvate [extracellular space] => H+ [cytosol] + Pyruvate [cytosol]
   Genes: k141_137_227
   MetaNetX MNXR103385

54. Succinate transport via proton symport
   H+ [extracellular space] + Succinate [extracellular space] => H+ [cytosol] + Succinate [cytosol]
   Genes: k141_115_129 or k141_41_36 or k141_53_8
   MetaNetX MNXR104622

55. Thymidine transport in via sodium symport
   Sodium [extracellular space] + Thymidine [extracellular space] => Sodium [cytosol] + Thymidine [cytosol]
   Genes: k141_169_97 or k141_70_97
   MetaNetX MNXR104819

56. Thymine reversible transport via facilated diffusion
   Thymine [extracellular space] <=> Thymine [cytosol]
   Genes: k141_192_21
   MetaNetX MNXR104853

57. Uracil transport via facilated diffusion
   Uracil [extracellular space] <=> Uracil [cytosol]
   Genes: k141_169_11 or k141_192_21
   Rhea 27318, 27319; MetaNetX MNXR105147

58. Urea transport via facilitate diffusion
   Urea [extracellular space] <=> Urea [cytosol]
   Genes: k141_111_16 or k141_172_94 or k141_208_80
   Rhea 32799, 32800; MetaNetX MNXR105156

59. Uridine transport in via proton symport
   H+ [extracellular space] + Uridine [extracellular space] => H+ [cytosol] + Uridine [cytosol]
   Genes: k141_169_97 or k141_70_94 or k141_70_97
   Rhea 29951, 29952; MetaNetX MNXR105166

60. D xylose reversible transport
   D-Xylose [extracellular space] <=> D-Xylose [cytosol]
   Genes: k141_7_2 or (k141_155_126 and k141_65_205 and k141_65_207)
   MetaNetX MNXR105270

61. Ornithine transport via diffusion
   Ornithine [extracellular space] <=> Ornithine [cytosol]
   Genes: k141_192_9
   MetaNetX MNXR102223

62. Putrescine/ornithine antiporter
   Ornithine [cytosol] + Putrescine [extracellular space] <=> Ornithine [extracellular space] + Putrescine [cytosol]
   Genes: k141_115_132
   Rhea 28827, 28828; MetaNetX MNXR103336

63. Orntithine reversible transport in via proton symport
   H+ [extracellular space] + Ornithine [extracellular space] => H+ [cytosol] + Ornithine [cytosol]
   Genes: k141_70_89
   MetaNetX MNXR102224

Genes: k141_137_335, k141_105_49, k141_169_83, k141_105_177, k141_176_31, k141_41_36, k141_46_1, k141_105_174, k141_38_62, k141_70_89, k141_192_9, k141_24_7, k141_191_4, k141_192_175, k141_65_189, k141_208_80, k141_65_118, k141_169_97, k141_70_97, k141_70_94, k141_111_83, k141_111_84, k141_111_85, k141_111_86, k141_163_41, k141_169_57, k141_172_81, k141_177_33, k141_52_12, k141_52_148, k141_208_106, k141_70_100, k141_155_119, k141_65_207, k141_155_121, k141_172_119, k141_172_120, k141_115_14, k141_115_15, k141_155_118, k141_65_205, k141_53_8, k141_111_16, k141_137_197, k141_172_94, k141_130_58, k141_177_51, k141_192_21, k141_111_49, k141_7_17, k141_106_19, k141_115_27, k141_115_28, k141_115_29, k141_105_212, k141_137_35, k141_115_60, k141_105_183, k141_169_198, k141_192_16, k141_192_42, k141_41_55, k141_137_227, k141_163_60, k141_115_62, k141_115_101, k141_155_234, k141_178_60, k141_192_93, k141_115_132, k141_115_129, k141_169_11, k141_7_2, k141_155_126

Subsystem: Transport, extracellular